Glutamate metabolism in Streptococcus agalactiae CCUG 44074
Subsystem of AGORA2 Streptococcus agalactiae CCUG 44074, a genome-scale metabolic model of Streptococcus agalactiae CCUG 44074, version 2.01. It holds 6 reactions and 6 genes.

reaction | equation | compartment | EC | gene rule | PMID
glutamate racemase | D-Glutamate <=> L-glutamate | cytosol | 5.1.1.3 | 1105262.3.1305.peg | -
L-Alanine Transaminase | 2-Oxoglutarate + L-alanine <=> L-glutamate + Pyruvate | cytosol | 2.6.1.2 | 1105262.3.427.peg | -
ATP:L-glutamate 1-phosphotransferase | ATP + L-glutamate + H+ <=> ADP + L-Glutamyl 1-phosphate | cytosol | - | WP_001096752.1 or SAG0069_RS111350 | -
Glutamine Synthetase | ATP + L-glutamate + Ammonium => ADP + L-glutamine + H+ + phosphate | cytosol | 6.3.1.2 | 1105262.3.1896_18.peg | -
glutamate dehydrogenase (NADP) | L-glutamate + H2O + NADP+ <=> 2-Oxoglutarate + H+ + NADPH + Ammonium | cytosol | 1.4.1.4 | 1105262.3.109_8.peg | -
1-pyrroline-5-carboxylate dehydrogenase | 1-Pyrroline-5-carboxylate + 2 H2O + NAD+ => L-glutamate + H+ + NADH | cytosol | 1.5.1.12 | - | -